A KEGG organism pathway
Organism: Escherichia coli B C3029 (Prokaryotes > Bacteria > Enterobacteria > Escherichia)
Derived from the reference map by orthology, which does not show that the pathway is active here.

Interactions and regulation (reference wiring, genes placed by orthology):
  Key: -> activation, -| inhibition, => induced expression, =| repressed expression, --- binding, -+- dissociation, ..> indirect effect, -/- lost interaction, ... state change.
  Sulfate/Thiosulfate is linked to the complex of C3029_16215 [cysA] + cysW + C3029_16225 [cysU] + C3029_16230 [cysP] (relation type not given)
  Orthophosphate is linked to the complex of C3029_00120 [pstB] + pstA + pstC + C3029_00135 [pstS] (relation type not given)
  L-Lysine/L-Arginine/L-Ornithine is linked to the complex of C3029_15735 [argT] + C3029_15725 [hisQ] + C3029_15720 [hisM] + C3029_15715 [hisP] (relation type not given)
  L-Glutamine is linked to the complex of glnQ + glnP + glnH (relation type not given)
  Orthophosphoric monoester is linked to the complex of C3029_02195 [phnC] + C3029_02185 [phnE] + C3029_02190 [phnD] (relation type not given)
  L-Histidine is linked to the complex of C3029_15715 [hisP] + C3029_15725 [hisQ] + C3029_15720 [hisM] + C3029_15730 [hisJ] (relation type not given)
  Taurine is linked to the complex of tauB + C3029_05415 [tauC] + tauA (relation type not given)
  Alkanesulfonate is linked to the complex of ssuB + ssuC + C3029_09095 [ssuA] (relation type not given)
  L-Arginine is linked to the complex of C3029_08730 [artP] + C3029_08720 [artQ] + artM + C3029_08725 [artI] + C3029_08710 [artJ] (relation type not given)
  L-Glutamate/L-Aspartate is linked to the complex of C3029_06895 [gltJ] + C3029_06890 [gltK] + C3029_06900 [gltI] (relation type not given)
  Spermidine/Putrescine is linked to the complex of potA + potB + potC + potD (relation type not given)
  Thiamine is linked to the complex of thiQ + thiP + tbpA (relation type not given)
  L-Amino acid is linked to the complex of C3029_20355 [aapP] + C3029_20350 [aapM] + C3029_20345 [aapQ] + C3029_20340 [aapJ] (relation type not given)
  Lipoprotein is linked to the complex of lolD + C3029_10035 [lolC_E_F]/C3029_10045 [lolC_E_F] (relation type not given)
  Putrescine is linked to the complex of C3029_08695 [potI] + potG + C3029_08680 [potF] + C3029_08690 [potH] (relation type not given)
  Lipopolysaccharide is linked to the complex of C3029_20015 [lptB] + C3029_03005 [lptG]/C3029_18885 [lptG] + C3029_03000 [lptF]/C3029_18890 [lptF] (relation type not given)
  Heme is linked to the complex of C3029_15190 [ccmA] + C3029_15185 [ccmB] + C3029_15180 [ccmC] (relation type not given)
  Maltose/Maltodextrin is linked to the complex of C3029_01825 [malK]/C3029_11040 [msmX] + malG + malF + malE (relation type not given)
  Betaine/Choline/L-Proline is linked to the complex of C3029_17345 [proV] + C3029_17350 [proW] + proX (relation type not given)
  Betaine/Choline/L-Proline is linked to the complex of C3029_14820 [opuA] + C3029_14815 [opuBD]/C3029_14825 [opuBD] + C3029_14830 [opuC] (relation type not given)
  Galactose oligosaccharide/Cyclomaltodextrin/Maltodextrin is linked to C3029_01825 [malK]/C3029_11040 [msmX] (relation type not given)
  L-Valine/L-Leucine/L-Isoleucine is linked to the complex of livF + livG + livM + C3029_21300 [livH] + C3029_21305 [livK]/C3029_21320 [livK] (relation type not given)
  Melibiose/Raffinose/Isomaltotriose is linked to C3029_11040 [msmX] (relation type not given)
  Mannitol/D-Sorbitol is linked to C3029_01825 [malK]/C3029_11040 [msmX] (relation type not given)
  D-Methionine is linked to the complex of metN + C3029_04765 [metI] + metQ/C3029_22535 [metQ] (relation type not given)
  Sucrose/Maltose/alpha,alpha-Trehalose is linked to C3029_11040 [msmX] (relation type not given)
  Oligopeptide is linked to the complex of C3029_10635 [oppF] + oppD + C3029_10625 [oppC] + oppB + C3029_10615 [oppA]/C3029_11105 [oppA] (relation type not given)
  Dipeptide/Heme/5-Aminolevulinate is linked to the complex of dppF + dppD + C3029_21775 [dppC] + C3029_21780 [dppB] + C3029_21790 [dppA] (relation type not given)
  alpha,alpha-Trehalose/Maltose is linked to C3029_01825 [malK] (relation type not given)
  Glutathione is linked to the complex of C3029_08415 [gsiA] + C3029_08430 [gsiD] + C3029_08425 [gsiC] + C3029_08420 [gsiB] (relation type not given)
  Nickel(2+) is linked to the complex of nikE + nikD + nikC + C3029_21405 [nikB] + C3029_21400 [nikA] (relation type not given)
  Cellobiose is linked to C3029_11040 [msmX] (relation type not given)
  alpha-1,5-L-Arabinobiose/alpha-1,5-L-Arabinotriose/alpha-1,5-L-Arabinotetraose is linked to C3029_11040 [msmX] (relation type not given)
  Chitobiose is linked to C3029_11040 [msmX] (relation type not given)
  Fe(III)dicitrate is linked to the complex of fecB + fecC + C3029_03140 [fecE] + fecD (relation type not given)
  Phospholipid is linked to the complex of C3029_19985 [mlaF] + C3029_19980 [mlaE] + C3029_19970 [mlaC] + C3029_19975 [mlaD] + C3029_19965 [mlaB] (relation type not given)
  Vitamin B12 is linked to the complex of C3029_12925 [btuD] + C3029_12935 [btuC] + C3029_04565 [btuF] (relation type not given)
  Coelichelin/Fe-enterobactin is linked to the complex of C3029_06575 [fepB] + C3029_06565 [fepD] + C3029_06555 [fepC] + C3029_06560 [fepG] (relation type not given)
  Fe(III)hydroxamate is linked to the complex of C3029_04535 [fhuD] + C3029_04540 [fhuB] + C3029_04530 [fhuC] (relation type not given)
  D-Glucose/D-Mannose is linked to C3029_11040 [msmX] (relation type not given)
  Zinc cation is linked to the complex of znuC + znuB + znuA (relation type not given)
  L-Arabinose is linked to the complex of araG + araH + C3029_13950 [araF] (relation type not given)
  Methyl beta-D-galactoside is linked to the complex of C3029_14920 [mglA] + mglC (relation type not given)
  D-Xylose is linked to the complex of C3029_21930 [xylH] + xylF (relation type not given)
  AI-2/D-Ribose/D-Xylose is linked to the complex of C3029_00255 [rbsA]/C3029_17975 [rbsA] + rbsC/C3029_17970 [rbsC] + C3029_00265 [rbsB]/C3029_17965 [rbsB] (relation type not given)
  D-Galactofuranose is linked to the complex of C3029_02840 [ytfQ] + C3029_02845 [ytfR] + C3029_02850 [ytfT]/C3029_02855 [ytfT] (relation type not given)
  D-Allose is linked to the complex of C3029_02105 [alsA] + C3029_02100 [alsC] + C3029_02110 [alsB] (relation type not given)
  AI-2 is linked to the complex of C3029_11945 [lsrD] + C3029_11950 [lsrB] (relation type not given)
  sn-Glycerol 3-phosphate is linked to the complex of ugpC + C3029_21265 [ugpE] + C3029_21270 [ugpA] + C3029_21275 [ugpB] (relation type not given)

Genes:
  C3029_16230: thiosulfate transporter subunit [K02048]
  C3029_01205: sulfate transporter subunit [K23163]
  C3029_16225: sulfate/thiosulfate transporter subunit [K02046]
  cysW (C3029_16220): sulfate/thiosulfate transporter permease subunit [K02047]
  C3029_16215: sulfate/thiosulfate transporter subunit [K02045; EC 7.3.2.3]
  tauA (C3029_05405): taurine ABC transporter substrate-binding protein [K15551]
  C3029_05415: taurine transporter subunit [K15552]
  tauB (C3029_05410): taurine transporter ATP-binding subunit [K10831; EC 7.6.2.7]
  C3029_09095: alkanesulfonate transporter substrate-binding subunit [K15553]
  ssuC (C3029_09085): alkanesulfonate transporter permease subunit [K15554]
  ssuB (C3029_09080): aliphatic sulfonate ABC transporter ATP-binding protein [K15555; EC 7.6.2.14]
  tbpA (C3029_04085): thiamine ABC transporter substrate-binding protein [K02064]
  thiP (C3029_04080): thiamine ABC transporter permease [K02063]
  thiQ (C3029_04075): thiamine ABC transporter ATP-binding protein [K02062; EC 7.6.2.15]
  potD (C3029_10080): spermidine/putrescine ABC transporter substrate-binding protein [K11069]
  potC (C3029_10085): spermidine/putrescine ABC transporter permease [K11070]
  potB (C3029_10090): spermidine/putrescine ABC transporter permease [K11071]
  potA (C3029_10095): putrescine/spermidine ABC transporter ATP-binding protein [K11072; EC 7.6.2.11]
  C3029_08680: spermidine/putrescine ABC transporter substrate-binding protein [K11073]
  C3029_08695: spermidine/putrescine ABC transporter permease [K11074]
  C3029_08690: spermidine/putrescine ABC transporter permease [K11075]
  potG (C3029_08685): putrescine transporter ATP-binding subunit [K11076; EC 7.6.2.16]
  proX (C3029_17355): glycine/betaine ABC transporter substrate-binding protein [K02002]
  C3029_17350: glycine/betaine ABC transporter permease [K02001]
  C3029_17345: glycine betaine/L-proline ABC transporter ATP-binding protein [K02000; EC 7.6.2.9]
  C3029_14830: osmoprotectant uptake system substrate-binding protein [K05845]
  C3029_14815: osmoprotectant uptake system permease [K05846]
  C3029_14825: osmoprotectant uptake system permease [K05846]
  C3029_14820: ATP-binding protein [K05847; EC 7.6.2.9]
  malE (C3029_01815): maltose ABC transporter substrate-binding protein MalE [K10108]
  malF (C3029_01810): maltose transporter [K10109]
  malG (C3029_01805): maltose transporter permease [K10110]
  C3029_01825: maltose/maltodextrin transporter ATP-binding protein [K10111; EC 7.5.2.-]
  C3029_11040: sugar ABC transporter ATP-binding protein [K10112; EC 7.5.2.-]
  C3029_16830: sugar ABC transporter substrate-binding protein [K23545]
  C3029_16820: sugar ABC transporter permease [K23546]
  C3029_16825: heme ABC transporter ATP-binding protein [K23547]
  C3029_19970: ABC transporter substrate-binding protein [K07323]
  C3029_19975: outer membrane lipid asymmetry maintenance protein MlaD [K02067]
  C3029_19980: ABC transporter permease [K02066]
  C3029_19965: phospholipid ABC transporter substrate-binding protein [K07122]
  C3029_19985: ABC transporter ATP-binding protein [K02065]
  C3029_00265: D-ribose ABC transporter substrate-binding protein [K10439]
  C3029_17965: LacI family transcriptional regulator [K10439]
  rbsC (C3029_00260): ribose ABC transporter permease [K10440]
  C3029_17970: ribose ABC transporter permease [K10440]
  C3029_00255: ribose ABC transporter ATP-binding protein RbsA [K10441; EC 7.5.2.7]
  C3029_17975: D-ribose transporter ATP-binding protein [K10441; EC 7.5.2.7]
  C3029_13950: sugar ABC transporter substrate-binding protein [K10537]
  araH (C3029_13940): L-arabinose transporter permease [K10538]
  araG (C3029_13945): L-arabinose transporter ATP-binding protein [K10539; EC 7.5.2.12]
  C3029_02840: sugar ABC transporter substrate-binding protein [K23508]
  C3029_02850: sugar ABC transporter permease [K23509]
  C3029_02855: sugar ABC transporter permease [K23509]
  C3029_02845: sugar ABC transporter ATP-binding protein [K10820; EC 7.5.2.9]
  mglC (C3029_14915): beta-methylgalactoside transporter permease [K10541]
  C3029_14920: sugar ABC transporter ATP-binding protein [K10542; EC 7.5.2.11]
  xylF (C3029_21920): D-xylose transporter subunit XylF [K10543]
  C3029_21930: sugar ABC transporter permease [K10544]
  C3029_02110: allose ABC transporter [K10549]
  C3029_02100: allose ABC transporter [K10550]
  C3029_02105: allose ABC transporter ATP-binding protein [K10551; EC 7.5.2.8]
  C3029_21275: glycerol-3-phosphate ABC transporter substrate-binding protein [K05813]
  C3029_21270: glycerol-3-phosphate transporter permease [K05814]
  C3029_21265: glycerol-3-phosphate transporter [K05815]
  ugpC (C3029_21260): glycerol-3-phosphate transporter ATP-binding subunit [K05816; EC 7.6.2.10]
  C3029_00135: phosphate ABC transporter substrate-binding protein [K02040]
  pstC (C3029_00130): phosphate transporter permease subunit PstC [K02037]
  pstA (C3029_00125): phosphate transporter permease subunit PtsA [K02038]
  C3029_00120: phosphate ABC transporter ATP-binding protein [K02036; EC 7.3.2.1]
  C3029_02190: phosphonate ABC transporter substrate-binding protein [K02044]
  C3029_02185: phosphonate ABC transporter permease [K02042]
  C3029_02195: phosphonate ABC transporter ATP-binding protein [K02041; EC 7.3.2.2]
  C3029_15735: histidine ABC transporter substrate-binding protein HisJ [K10013]
  C3029_15720: amino acid ABC transporter permease [K10015]
  C3029_15725: amino acid ABC transporter permease [K10016]
  C3029_15715: amino acid transporter [K10017; EC 7.4.2.1]
  C3029_15730: histidine ABC transporter substrate-binding protein HisJ [K10014]
  glnH (C3029_08320): glutamine ABC transporter substrate-bindnig protein [K10036]
  glnP (C3029_08315): glutamine ABC transporter permease [K10037]
  glnQ (C3029_08310): glutamine ABC transporter ATP-binding protein [K10038; EC 7.4.2.1]
  C3029_08710: arginine ABC transporter substrate-binding protein [K09996]
  C3029_08725: arginine ABC transporter substrate-binding protein [K09997]
  artM (C3029_08715): arginine transporter permease subunit ArtM [K09998]
  C3029_08720: arginine transporter permease subunit ArtQ [K09999]
  C3029_08730: arginine ABC transporter ATP-binding protein [K10000; EC 7.4.2.1]
  C3029_06900: amino acid transporter [K10001]
  C3029_06890: amino acid ABC transporter permease [K10002]
  C3029_06895: amino acid ABC transporter permease [K10003]
  C3029_20340: amino acid ABC transporter substrate-binding protein [K09969]
  C3029_20345: amino acid ABC transporter permease [K09970]
  C3029_20350: amino acid ABC transporter permease [K09971]
  C3029_20355: ABC transporter ATP-binding protein [K09972; EC 7.4.2.1]
  C3029_21305: leucine ABC transporter subunit substrate-binding protein LivK [K01999]
  C3029_21320: leucine ABC transporter subunit substrate-binding protein LivK [K01999]
  C3029_21300: branched-chain amino acid transporter permease subunit LivH [K01997]
  livM (C3029_21295): branched-chain amino acid ABC transporter permease [K01998]
  livG (C3029_21290): high-affinity branched-chain amino acid ABC transporter ATP-binding protein LivG [K01995]
  livF (C3029_21285): ABC transporter ATP-binding protein [K01996]
  metQ (C3029_04760): DL-methionine transporter substrate-binding subunit [K02073]
  C3029_22535: hypothetical protein [K02073]
  C3029_04765: DL-methionine transporter permease subunit [K02072]
  metN (C3029_04770): DL-methionine transporter ATP-binding subunit [K02071]
  C3029_10615: peptide ABC transporter substrate-binding protein [K15580]
  C3029_11105: peptide ABC transporter substrate-binding protein [K15580]
  oppB (C3029_10620): oligopeptide transporter permease [K15581]
  C3029_10625: peptide ABC transporter permease [K15582]
  oppD (C3029_10630): oligopeptide transporter ATP-binding component [K15583]
  C3029_10635: peptide ABC transporter ATP-binding protein [K10823]
  C3029_21790: peptide ABC transporter substrate-binding protein [K12368]
  C3029_21780: peptide transporter [K12369]
  C3029_21775: peptide transporter [K12370]
  dppD (C3029_21770): peptide ABC transporter ATP-binding protein [K12371]
  dppF (C3029_21765): peptide ABC transporter ATP-binding protein [K12372]
  C3029_10915: peptide ABC transporter substrate-binding protein [K19226]
  C3029_10910: peptide ABC transporter permease [K19227]
  C3029_10905: peptide ABC transporter permease [K19228]
  C3029_10900: peptide ABC transporter ATP-binding protein [K19229]
  C3029_10895: peptide ABC transporter ATP-binding protein [K19230]
  C3029_21400: nickel ABC transporter substrate-binding protein [K15584]
  C3029_21405: nickel ABC transporter permease subunit NikB [K15585]
  nikC (C3029_21410): nickel ABC transporter permease subunit NikC [K15586]
  nikD (C3029_21415): nickel import ATP-binding protein NikD [K15587; EC 7.2.2.11]
  nikE (C3029_21420): nickel import ATP-binding protein NikE [K10824; EC 7.2.2.11]
  C3029_08420: glutathione ABC transporter substrate-binding protein [K13889]
  C3029_08425: glutathione ABC transporter permease [K13890]
  C3029_08430: glutathione ABC transporter permease [K13891]
  C3029_08415: glutathione ABC transporter ATP-binding protein [K13892]
  C3029_15075: antibiotic ABC transporter substrate-binding protein [K13893]
  C3029_15080: microcin ABC transporter permease [K13894]
  C3029_15085: microcin ABC transporter permease [K13895]
  C3029_15090: microcin ABC transporter ATP-binding protein [K13896]
  fecB (C3029_03155): iron-dicitrate transporter substrate-binding subunit [K23181]
  fecD (C3029_03145): iron-dicitrate transporter subunit FecD [K23182]
  fecC (C3029_03150): iron-dicitrate transporter permease subunit [K23183]
  C3029_03140: iron ABC transporter [K23184; EC 7.2.2.18]
  C3029_06575: iron-enterobactin ABC transporter substrate-binding protein [K23185]
  C3029_06565: iron-enterobactin transporter [K23186]
  C3029_06560: iron-enterobactin transporter permease [K23187]
  C3029_06555: iron-enterobactin transporter ATP-binding protein [K23188; EC 7.2.2.17, 7.2.2.-]
  C3029_04535: iron-hydroxamate transporter substrate-binding subunit [K23227]
  C3029_04540: iron-hydroxamate transporter permease subunit [K23228]
  C3029_04530: iron-hydroxamate transporter ATP-binding subunit [K10829; EC 7.2.2.16]
  C3029_04565: cobalamin-binding protein [K06858]
  C3029_12935: vtamin B12-transporter permease [K06073]
  C3029_12925: vitamin B12-transporter ATPase [K06074; EC 7.6.2.8]
  znuA (C3029_13745): zinc ABC transporter substrate-binding protein [K09815]
  znuB (C3029_13755): high-affinity zinc transporter membrane component [K09816]
  znuC (C3029_13750): Mn2+/Zn2+ABC transporter ATP-binding protein [K09817; EC 7.2.2.20]
  C3029_11950: autoinducer 2-binding protein lsrB [K10555]
  C3029_11945: histidine kinase [K10557]
  C3029_10035: outer membrane-specific lipoprotein transporter subunit LolC [K09808]
  C3029_10045: outer membrane-specific lipoprotein transporter subunit LolE [K09808]
  lolD (C3029_10040): lipoprotein ABC transporter ATP-binding protein [K09810; EC 7.6.2.-]
  C3029_15175: cytochrome C biogenesis protein CcmD [K02196]
  C3029_15180: heme ABC transporter permease [K02195]
  C3029_15185: heme ABC transporter permease [K02194]
  C3029_15190: heme ABC transporter ATP-binding protein CcmA [K02193; EC 7.6.2.5]
  C3029_03000: LPS export ABC transporter permease LptF [K07091]
  C3029_18890: LPS export ABC transporter permease LptF [K07091]
  C3029_03005: LPS export ABC transporter permease LptG [K11720]
  C3029_18885: LPS export ABC transporter permease LptG [K11720]
  C3029_20015: LPS export ABC transporter ATP-binding protein [K06861; EC 7.5.2.5]
  ftsX (C3029_21330): cell division protein FtsX [K09811]
  C3029_21335: cell division ATP-binding protein FtsE [K09812]
  C3029_08980: lipid A export permease/ATP-binding protein MsbA [K11085; EC 7.5.2.6]
  C3029_05845: multidrug ABC transporter ATP-binding protein [K18889]
  C3029_05850: multidrug ABC transporter ATP-binding protein [K18890]
  C3029_08845: cysteine/glutathione ABC transporter ATP-binding protein/permease CydC [K16012]
  C3029_08850: cysteine/glutathione ABC transporter permease/ATP-binding protein CydD [K16013]
  C3029_08810: macrolide transporter [K05685; EC 7.6.2.-]
  C3029_15245: multidrug transporter membrane component/ATP-binding component [K06159]
  C3029_11860: multidrug ABC transporter ATP-binding protein [K02471]

Compounds on the reference map, across all species:
Orthophosphate; L-Glutamate; D-Glucose; Heme; Manganese; Glycine; Zinc cation; L-Alanine; L-Lysine; L-Aspartate; Glutathione; Sulfate; L-Arginine; L-Glutamine; L-Serine; Copper; L-Ornithine; L-Phenylalanine; Urea; Nitrite; Sucrose; sn-Glycerol 3-phosphate; D-Fructose; Oligopeptide; Dipeptide; Choline; Glycerol; Biotin; D-Ribose; L-Leucine; Putrescine; L-Histidine; myo-Inositol; N-Acetyl-D-glucosamine; L-Proline; L-Amino acid; D-Mannose; Cobalt ion; D-Xylose; L-Valine; Cellobiose; L-Threonine; Maltose; Adenosine; Lactose; Nitrate; Taurine; Riboflavin; L-Arabinose; HCO3-; Nickel; Inosine; Uridine; Spermidine; Thiosulfate; Deoxyguanosine; D-Galacturonate; Lipopolysaccharide; Thiamine; Xylitol; Guanosine; Mannitol; L-Isoleucine; 5-Aminolevulinate; Pectate; Cytidine; Carnitine; L-Cystine; Raffinose; Erythritol; Deoxyuridine; Deoxyadenosine; Betaine; D-Sorbitol; D-Methionine; Phospholipid; Deoxycytidine; Choline sulfate; Cyclomaltodextrin; alpha,alpha-Trehalose; Orthophosphoric monoester; Hydroxyproline; Inositol 1-phosphate; 4-Trimethylammoniobutanoate; 4-Amino-5-hydroxymethyl-2-methylpyrimidine; Sodium cation; Cyanate; D-Allose; Phthalate; Xylobiose; Bacitracin; Chitobiose; Nopaline; D-Rhamnose; Xanthosine; Lipoprotein; Maltotriose; Maltodextrin; Oleandomycin; Isomaltotriose; Digalacturonate; 2-Aminoethylphosphonate; Galactose oligosaccharide; Methyl beta-D-galactoside; (E)-4-(Trimethylammonio)but-2-enoate; Octopine; Ciprofloxacin; Melibiose; Deoxyinosine; Vitamin B12; Fe(III)hydroxamate; Fe(III)dicitrate; Fe-enterobactin; Molybdate; Norfloxacin; Capsular polysaccharide; Lipo-oligosaccharide; Teichoic acid; Hemine; Sparfloxacin; Moxifloxacin; Polymyxin B; Colistin sulfate; Fe2+; Fe3+; Alkanesulfonate; Coelichelin; AI-2; Mannopine; Nickel(2+); N-Formyl-4-amino-5-aminomethyl-2-methylpyrimidine; alpha-1,5-L-Arabinobiose; alpha-1,5-L-Arabinotriose; alpha-1,5-L-Arabinotetraose; Aldotetraouronic acid; Tungstate; D-Galactofuranose; S-Methyl-L-cysteine; Maltotetraose

This pathway is ABC transporters - Escherichia coli B C3029.
KEGG pathway ecob02010
Class: Environmental Information Processing > Membrane transport

The ATP-binding cassette (ABC) transporters form one of the largest known protein families, and are widespread in bacteria, archaea, and eukaryotes. They couple ATP hydrolysis to active transport of a wide variety of substrates such as ions, sugars, lipids, sterols, peptides, proteins, and drugs. The structure of a prokaryotic ABC transporter usually consists of three components; typically two integral membrane proteins each having six transmembrane segments, two peripheral proteins that bind and hydrolyze ATP, and a periplasmic (or lipoprotein) substrate-binding protein. Many of the genes for the three components form operons as in fact observed in many bacterial and archaeal genomes. On the other hand, in a typical eukaryotic ABC transporter, the membrane spanning protein and the ATP-binding protein are fused, forming a multi-domain protein with the membrane-spanning domain (MSD) and the nucleotide-binding domain (NBD).
